Anaplerotic Reactions in an organism or community that the file does not name
Subsystem of bin.4.permissive (franciscozorrilla/metaGEM), a genome-scale metabolic model of an organism or community that the file does not name. It holds 6 reactions and 4 genes.
The model file names no subsystems; reactions are grouped by the subsystem or pathway that their identifiers have in BiGG, VMH, KEGG or MetaCyc, so a group may be only a fragment of its pathway.

1. Malate synthase (MALS), EC 2.3.3.9
   Acetyl-CoA + Glyoxylate + H2O → CoA + H+ + L-Malate  (cytosol)

2. Malic enzyme (NAD) (ME1), EC 1.1.1.39
   L-Malate + NAD+ → CO2 + NADH + Pyruvate  (cytosol)
   Genes: NODE_619_length_919_cov_1_958333

3. Malic enzyme (NADP) (ME2), EC 1.1.1.40
   L-Malate + NADP+ → CO2 + NADPH + Pyruvate  (cytosol)
   Genes: NODE_619_length_919_cov_1_958333

4. Inorganic diphosphatase (PPA), EC 3.6.1.1
   H2O + Diphosphate → H+ + 2 Phosphate  (cytosol)
   Genes: NODE_257_length_3004_cov_2_407596 or NODE_29_length_9004_cov_2_273327

5. Inorganic triphosphatase (PPA2), EC 3.6.1.25
   H2O + Inorganic triphosphate → H+ + Phosphate + Diphosphate  (cytosol)
   Genes: NODE_257_length_3004_cov_2_407596

6. Phosphoenolpyruvate carboxykinase (PPCK), EC 4.1.1.49
   ATP + Oxaloacetate → ADP + CO2 + Phosphoenolpyruvate  (cytosol)
   Genes: NODE_9_length_13512_cov_2_439251

Genes: NODE_619_length_919_cov_1_958333, NODE_257_length_3004_cov_2_407596, NODE_29_length_9004_cov_2_273327, NODE_9_length_13512_cov_2_439251